Riboflavin metabolism in Paenibacillus odorifer
Subsystem of 189426.0 (lanl/friendlyNets), a genome-scale metabolic model of Paenibacillus odorifer. It holds 10 reactions and 6 genes.
The model file names no subsystems; reactions are grouped by the subsystem or pathway that their identifiers have in BiGG, VMH, KEGG or MetaCyc, so a group may be only a fragment of its pathway.

- D-Ribulose5-phosphate -> Formate + 3-4-dihydroxy-2-butanone4-phosphate + H+ in the cytosol. D-ribulose 5-phosphate formate-lyase (L-3,4-dihydroxybutan-2-one 4-phosphate-forming) (EC 4.1.99.12), encoded by AIQ75528.1.
- 4--1-D-Ribitylamino-5-aminouracil + 3-4-dihydroxy-2-butanone4-phosphate -> 6-7-Dimethyl-8--1-D-ribityllumazine + 2 H2O + Phosphate + H+ in the cytosol. 5-amino-6-(D-ribitylamino)uracil butanedionetransferase (EC 2.5.1.78), encoded by AIQ75527.1.
- H+ + 2 6-7-Dimethyl-8--1-D-ribityllumazine -> Riboflavin + 4--1-D-Ribitylamino-5-aminouracil in the cytosol. 6,7-Dimethyl-8-(1-D-ribityl)lumazine:6,7-dimethyl-8-(1-D-ribityl)lumazine 2,3-butanediyltransferase (EC 2.5.1.9), encoded by AIQ75529.1.
- Riboflavin + ATP -> ADP + FMN + H+ in the cytosol. ATP:riboflavin 5'-phosphotransferase (EC 2.7.1.26), encoded by AIQ75036.1.
- ATP + FMN -> PPi + FAD in the cytosol. ATP:FMN adenylyltransferase (EC 2.7.7.2), encoded by AIQ75036.1.
- 3 H2O + GTP -> 2,5-Diamino-6-(5'-phosphoribosylamino)-4-pyrimidineone + PPi + Formate + 3 H+ in the cytosol. GTP 7,8-8,9-dihydrolase (diphosphate-forming) (EC 3.5.4.25), encoded by AIQ74203.1 or AIQ75528.1.
- H2O + H+ + 2,5-Diamino-6-(5'-phosphoribosylamino)-4-pyrimidineone -> 5-Amino-6--5-phosphoribosylaminouracil + NH3 in the cytosol. 2,5-Diamino-6-hydroxy-4-(5-phosphoribosylamino)-pyrimidine 2-aminohydrolase (EC 3.5.4.26), encoded by AIQ75530.1.
- 5-Amino-6--5-phosphoribitylaminouracil + NADP <-> NADPH + H+ + 5-Amino-6--5-phosphoribosylaminouracil in the cytosol. 5-amino-6-(5-phosphoribitylamino)uracil:NADP+ 1'-oxidoreductase (EC 1.1.1.193), encoded by AIQ75530.1.
- NADH + H+ + 2,5-Diamino-6-(5'-phosphoribosylamino)-4-pyrimidineone -> NAD + 2,5-diamino-6-ribitylamino-4(3H)-pyrimidinone 5'-phosphate in the cytosol. 2,5-diamino-6-(5-phospho-D-ribitylamino)pyrimidin-4(3H)-one:NAD+ 1'-oxidoreductase (EC 1.1.1.302), no gene assigned.
- 2,5-diamino-6-ribitylamino-4(3H)-pyrimidinone 5'-phosphate + H2O + H+ -> NH3 + 5-Amino-6--5-phosphoribitylaminouracil in the cytosol. 2,5-diamino-6-ribitylamino-4(3H)-pyrimidinone 5'-phosphate deaminase (EC 3.5.4.-), encoded by AIQ75530.1.